rk_A_aegypti (natJimenez/eukaryo_methods): genome-scale metabolic model of an organism or community that the file does not name
File rk_A_aegypti.xml in the GitHub repository natJimenez/eukaryo_methods.

The model has 1723 reactions, 1897 metabolites and 3452 genes. Metabolites by compartment: system 1897.
The model file names no subsystems; reactions are grouped by the subsystem or pathway that their identifiers have in BiGG, VMH, KEGG or MetaCyc, so a group may be only a fragment of its pathway.

Subsystems (reactions, genes):
- Reactions with no subsystem: 299, 847
- Purine metabolism: 79, 278
- Pyrimidine metabolism: 55, 87
- Steroid hormone biosynthesis: 39, 215
- Fatty acid biosynthesis: 36, 51
- Tyrosine metabolism: 35, 81
- Glycerophospholipid metabolism: 34, 246
- Metabolism of xenobiotics by cytochrome P450: 34, 78
- Glycolysis / Gluconeogenesis: 32, 76
- Arginine and proline metabolism: 31, 87
- Glycine, serine and threonine metabolism: 30, 121
- N-Glycan biosynthesis: 30, 64
- Valine, leucine and isoleucine degradation: 29, 46
- Fatty acid elongation: 29, 64
- Inositol phosphate metabolism: 28, 119
- Sphingolipid metabolism: 27, 80
- Tryptophan metabolism: 26, 71
- Arachidonic acid metabolism: 25, 161
- Alanine, aspartate and glutamate metabolism: 24, 48
- Cysteine and methionine metabolism: 22, 40
- Aminoacyl-tRNA biosynthesis: 22, 56
- Glutathione metabolism: 20, 105
- Retinol metabolism: 19, 242
- Porphyrin and chlorophyll metabolism: 19, 69
- Nicotinate and nicotinamide metabolism: 18, 59
- Lysine degradation: 18, 216
- Glycerolipid metabolism: 18, 253
- Insect hormone biosynthesis: 18, 134
- Drug metabolism - other enzymes: 18, 162
- Pentose phosphate pathway: 17, 73
- Drug metabolism - cytochrome P450: 17, 89
- Starch and sucrose metabolism: 16, 55
- Citrate cycle (TCA cycle): 16, 57
- Fructose and mannose metabolism: 16, 60
- One carbon pool by folate: 16, 13
- Steroid biosynthesis: 16, 76
- Glycosaminoglycan degradation: 16, 52
- Fatty Acid Degradation: 15, 81
- Galactose metabolism: 15, 70
- Pentose and glucuronate interconversions: 14, 86
- Folate biosynthesis: 14, 37
- Phenylpropanoid biosynthesis: 14, 47
- Vitamin B6 metabolism: 13, 19
- Terpenoid backbone biosynthesis: 13, 39
- Biosynthesis of unsaturated fatty acids: 13, 65
- Primary bile acid biosynthesis: 13, 32
- Ether lipid metabolism: 13, 96
- Selenocompound metabolism: 13, 18
- Amino sugar and nucleotide sugar metabolism: 12, 37
- Ubiquinone and other terpenoid-quinone biosynthesis: 12, 47
- Ascorbate and aldarate metabolism: 11, 72
- Betalain biosynthesis: 11, 0
- Pantothenate and CoA biosynthesis: 10, 37
- Pyruvate metabolism: 10, 22
- Phenylalanine metabolism: 10, 55
- Cyanoamino acid metabolism: 10, 17
- Other types of O-glycan biosynthesis: 10, 32
- Glyoxylate and dicarboxylate metabolism: 9, 55
- beta-Alanine metabolism: 8, 37
- Histidine metabolism: 8, 52
- Chloroalkane and chloroalkene degradation: 8, 8
- Glycosylphosphatidylinositol (GPI)-anchor biosynthesis: 8, 15
- Methane metabolism: 7, 14
- Glycosphingolipid biosynthesis - ganglio series: 7, 14
- Glycosaminoglycan biosynthesis - chondroitin sulfate / dermatan sulfate: 7, 16
- Nitrogen metabolism: 6, 46
- Thiamine metabolism: 6, 21
- Biotin metabolism: 6, 27
- Propanoate metabolism: 5, 18
- Glycosaminoglycan biosynthesis - heparan sulfate / heparin: 5, 9
- Various types of N-glycan biosynthesis: 5, 13
- Isoquinoline alkaloid biosynthesis: 5, 2
- alpha-Linolenic acid metabolism: 5, 62
- Caffeine metabolism: 5, 16
- Indole alkaloid biosynthesis: 5, 0
- Riboflavin metabolism: 4, 17
- Synthesis and degradation of ketone bodies: 4, 8
- Sulfur metabolism: 4, 12
- Aminobenzoate degradation: 4, 16
- Taurine and hypotaurine metabolism: 4, 17
- arachidonate metabolites biosynthesis: 4, 23
- Phosphonate and phosphinate metabolism: 4, 25
- inositol diphosphates biosynthesis: 4, 28
- Glycosphingolipid biosynthesis - globo series: 4, 30
- Glycosphingolipid biosynthesis - lacto and neolacto series: 4, 24
- Valine, leucine and isoleucine biosynthesis: 3, 2
- Streptomycin biosynthesis: 3, 10
- Tropane, piperidine and pyridine alkaloid biosynthesis: 3, 38
- Mucin type O-Glycan biosynthesis: 3, 50
- Linoleic acid metabolism: 3, 183
- Chlorocyclohexane and chlorobenzene degradation: 3, 0
- Carbon fixation in photosynthetic organisms: 2, 3
- D-Arginine and D-ornithine metabolism: 2, 3
- Lysine biosynthesis: 2, 1
- Butanoate metabolism: 2, 11
- Caprolactam degradation: 2, 12
- spermine and spermidine degradation I: 2, 2
- Penicillin and cephalosporin biosynthesis: 2, 5
- Naphthalene degradation: 2, 3
- Lipoic acid metabolism: 2, 2
- Geraniol degradation: 2, 4
- Glucosinolate biosynthesis: 2, 1
- molybdenum cofactor biosynthesis: 2, 2
- Brassinosteroid biosynthesis: 2, 1
- L-tryptophan degradation XI (mammalian, via kynurenine): 2, 0
- Limonene and pinene degradation: 2, 0
- pyruvate fermentation to acetate and lactate I: 1, 7
- gluconeogenesis III: 1, 2
- superpathway of chorismate metabolism: 1, 5
- pentose phosphate pathway (oxidative branch) I: 1, 3
- beta-alanine biosynthesis II: 1, 3
- Zeatin biosynthesis: 1, 1
- D-Glutamine and D-glutamate metabolism: 1, 4
- 1,2-propanediol biosynthesis from lactate (engineered): 1, 10
- Styrene degradation: 1, 10
- unsaturated, even numbered fatty acid beta-oxidation: 1, 2
- glycolysis V (Pyrococcus): 1, 1
- Biosynthesis of ansamycins: 1, 1
- Carotenoid biosynthesis: 1, 9
- Flavone and flavonol biosynthesis: 1, 4
- erythro-tetrahydrobiopterin biosynthesis I: 1, 1
- superpathway of cytosolic glycolysis (plants), pyruvate dehydrogenase and TCA cycle: 1, 13
- sulfide oxidation III (persulfide dioxygenase): 1, 2
- Cutin, suberine and wax biosynthesis: 1, 39
- Rapoport-Luebering glycolytic shunt: 1, 10
- heterolactic fermentation: 1, 1
- N6-L-threonylcarbamoyladenosine37-modified tRNA biosynthesis: 1, 1
- aminopropanol phosphate biosynthesis II: 1, 0
- Monoterpenoid biosynthesis: 1, 0
- Biosynthesis of type II polyketide products: 1, 0
- echinatin biosynthesis: 1, 0
- Nitrotoluene degradation: 1, 0
- alliin metabolism: 1, 0
- Steroid degradation: 1, 0
- (+)-camphor degradation: 1, 0
- methanol oxidation to carbon dioxide: 1, 0